AGORA2 Enterococcus faecium 9830565 4: Reactions with no subsystem
Organism: Enterococcus faecium 9830565 4
6 reactions and 6 genes.

- ADP [cytosol] + 4 H+ [extracellular space] + phosphate [cytosol] => ATP [cytosol] + H2O [cytosol] + 3 H+ [cytosol]. ATP synthase (four protons for one ATP) (EC 3.6.3.14), encoded by SGS_RS10655 and unknown gene and SGS_RS10650 and unknown gene and SGS_RS10660 and SGS_RS10665 and unknown gene and SGS_RS10645 and unknown gene.
- Reduced ferredoxin + NADP+ => Oxidized ferredoxin + H+ + NADPH in the cytosol. frdo (EC 1.18.1.2), no gene assigned.
- H+ + Menaquinone 8 + NADH => Menaquinol 8 + NAD+ in the cytosol. NADH dehydrogenase (menaquinone-8 & 0 protons) (EC 1.6.5.3), encoded by SGS_RS03615.
- H+ + NADH + Ubiquinone-8 => NAD+ + Ubiquinol-8 in the cytosol. NADH dehydrogenase (ubiquinone-8 ) (EC 1.6.5.3), encoded by SGS_RS03615.
- 2-Demethylmenaquinone 8 + H+ + NADH => 2-Demethylmenaquinol 8 + NAD+ in the cytosol. NADH dehydrogenase (demethylmenaquinone-8 & 0 protons) (EC 1.6.5.3), encoded by SGS_RS03615.
- 0.0079397 10-Formyltetrahydrofolate + 0.0079397 2-Demethylmenaquinone 8 + 0.0079397 5-Methyltetrahydrofolate + 0.0079397 acyl carrier protein + 0.0018061 Peptidoglycan polymer (n subunits) + 0.0079397 Adenosylcobalamin + 0.0018061 Anteisoheptadecanoyllipoteichoic acid (n=24), linked, unsubstituted + 0.0018061 Anteisoheptadecanoyllipoteichoic acid (n=24), linked, N-acetyl-D-glucosamine + 0.0018061 Anteisoheptadecanoyllipoteichoic acid (n=24), linked, D-alanine substituted + 0.0018061 Anteisoheptadecanoyllipoteichoic acid (n=24), linked, glucose substituted + 0.26756 L-alanine + 0.0079397 S-Adenosyl-L-methionine + 0.1934 L-arginine + 0.14833 L-asparagine + 0.14833 L-aspartate + 41.2914 ATP + 0.0079397 calcium(2+) + 0.0079397 Chloride + 0.0085871 cardiolipin (tetraoctadecanoyl, n-C18:0) + 0.0085871 cardiolipin (14-methyl-hexadecanoyl, anteiso-C17) + 0.0085871 cardiolipin (15-methyl-hexadecanoyl, iso-C17) + 0.0079397 CoA + 0.0079397 Co2+ + 0.026124 CTP + 0.0079397 Cu2+ + 0.056954 L-cysteine + 0.016529 dATP + 0.010348 dCTP + 0.010348 dGTP + DNA replication + 0.016529 dTTP + 0.0079397 FAD + 0.0079397 Fe2+ + 0.0079397 Fe3+ + 0.261 L-glutamine + 0.261 L-glutamate + 0.40933 Glycine + 0.0018061 glycerol teichoic acid (n=45), linked, unsubstituted + 0.0018061 glycerol teichoic acid (n=45), linked, D-ala substituted + 0.0018061 glycerol teichoic acid (n=45), linked, glucose substituted + 0.0079397 Reduced glutathione + 0.042403 GTP + 41.257 H+ + 0.081948 L-histidine + 0.0018061 Isoheptadecanoyllipoteichoic acid (n=24), linked, unsubstituted + 0.0018061 Isoheptadecanoyllipoteichoic acid (n=24), linked, N-acetyl-D-glucosamine + 0.0018061 Isoheptadecanoyllipoteichoic acid (n=24), linked, D-alanine substituted + 0.0018061 Isoheptadecanoyllipoteichoic acid (n=24), linked, glucose substituted + 0.27043 L-isoleucine + 0.0079397 potassium + 0.34746 L-leucine + 0.3237 L-lysine + 0.1135 L-methionine + 0.0079397 magnesium + 0.0079397 Mn2+ + 0.0079397 Menaquinone 8 + 0.0079397 NAD+ + 0.0079397 NADP+ + 0.0085871 phosphatidylethanolamine (dioctadecanoyl, n-C18:0) + 0.0085871 Phosphatidylethanolamine (14-methyl-hexadecanoyl, anteiso-C17) + 0.0085871 Phosphatidylethanolamine (15-methyl-hexadecanoyl, iso-C17) + 0.0085871 Phosphatidylglycerol (dioctadecanoyl, n-C18:0) + 0.0085871 Phosphatidylglycerol (14-methyl-hexadecanoyl, anteiso-C17) + 0.0085871 Phosphatidylglycerol (15-methyl-hexadecanoyl, iso-C17) + 0.17619 L-phenylalanine + 0.0079397 Protoheme + 0.16103 L-proline + Protein biosynthesis + 0.0079397 Putrescine + 0.0079397 Pyridoxal 5-phosphate + 0.0079397 Ubiquinone-8 + 0.0079397 Riboflavin + RNA transcription + 0.21675 L-serine + 0.0079397 Siroheme + 0.0079397 sulfate + 0.0079397 Spermidine + 0.0018061 Stearoyllipoteichoic acid (n=24), linked, unsubstituted + 0.0018061 Stearoyllipoteichoic acid (n=24), linked, N-acetyl-D-glucosamine + 0.0018061 Stearoyllipoteichoic acid (n=24), linked, D-alanine substituted + 0.0018061 Stearoyllipoteichoic acid (n=24), linked, glucose substituted + 0.0018061 minor teichoic acid (acetylgalactosamine glucose phosphate, n=30) + 0.0079397 5,6,7,8-Tetrahydrofolate + 0.0079397 Thiamine diphosphate + 0.18684 L-threonine + 0.054496 L-tryptophan + 0.11104 L-tyrosine + 0.0018061 Undecaprenyl diphosphate + 0.028225 UTP + 0.30772 L-valine + 0.0079397 Zinc => 0.0072242 Peptidoglycan polymer (n-1 subunits) + 41.257 ADP + 0.0079397 apoprotein + Produced biomass + 0.0079397 Cobinamide + 0.0079397 5,6-Dimethylbenzimidazole + 45.354 H2O + 41.2491 phosphate + 0.1849 Diphosphate in the cytosol. bio1, no gene assigned.